One subsystem of 761 (emmaatlls/git_repository_emma), a genome-scale metabolic model of an organism or community that the file does not name: 3 reactions and 2 genes.
The model file names no subsystems; reactions are grouped by the subsystem or pathway that their identifiers have in BiGG, VMH, KEGG or MetaCyc, so a group may be only a fragment of its pathway.

- (S)-3-Methyl-2-oxopentanoate + L-Glutamate ⇌ 2-Oxoglutarate + L-Isoleucine in the cytosol. Branched-chain-amino-acid transaminase, encoded by CMKDEE_00316.
- 2-Oxoglutarate + D-Alanine ⇌ D-Glutamate + Pyruvate in the cytosol. D-alanine transaminase (EC 2.6.1.21), encoded by CMKDEE_04160. Rhea 15869, 15870; KEGG R01148; MetaNetX MNXR95696.
- (S)-3-Methyl-2-oxopentanoate + CoA + 4 H+ + NAD+ → CO2 + 2-methylbutanoyl-CoA + NADH in the cytosol. OIVD2E, no gene assigned.

Genes: CMKDEE_04160, CMKDEE_00316

Subsystem: Stickland Reaction